Phenylalanine, tyrosine and tryptophan biosynthesis in an organism or community that the file does not name
Subsystem of bin27_SPAdes_re-assembly_contigs.fa_assembly.RAST.mdl (vicru93/Community-scale-metabolic-modelling-in-AD), a genome-scale metabolic model of an organism or community that the file does not name. It holds 21 reactions and 33 genes.
The model file names no subsystems; reactions are grouped by the subsystem or pathway that their identifiers have in BiGG, VMH, KEGG or MetaCyc, so a group may be only a fragment of its pathway.

1. ATP:shikimate 3-phosphotransferase (rxn01739_c0), EC 2.7.1.71
   ATP + Shikimate => ADP + H+ + 3-phosphoshikimate  (cytosol)
   Genes: (bin27_SPAdes_re-assembly_contigs.fa_assembly.RAST.CDS.2205 and bin27_SPAdes_re-assembly_contigs.fa_assembly.RAST.CDS.2205_mRNA) or (bin27_SPAdes_re-assembly_contigs.fa_assembly.RAST.CDS.2255 and bin27_SPAdes_re-assembly_contigs.fa_assembly.RAST.CDS.2255_mRNA)

2. Phosphoenolpyruvate:3-phosphoshikimate 5-O-(1-carboxyvinyl)-transferase (rxn02476_c0), EC 2.5.1.19
   Phosphoenolpyruvate + 3-phosphoshikimate <=> Phosphate + 5-O--1-Carboxyvinyl-3-phosphoshikimate  (cytosol)
   Genes: bin27_SPAdes_re-assembly_contigs.fa_assembly.RAST.CDS.1689 and bin27_SPAdes_re-assembly_contigs.fa_assembly.RAST.CDS.1689_mRNA

3. 5-O-(1-Carboxyvinyl)-3-phosphoshikimate phosphate-lyase (chorismate-forming) (rxn01255_c0), EC 4.2.3.5
   5-O--1-Carboxyvinyl-3-phosphoshikimate => Phosphate + Chorismate  (cytosol)
   Genes: bin27_SPAdes_re-assembly_contigs.fa_assembly.RAST.CDS.1446_mRNA and bin27_SPAdes_re-assembly_contigs.fa_assembly.RAST.CDS.1446

4. Chorismate pyruvate-lyase (amino-accepting) (rxn00727_c0), EC 4.1.3.27
   L-Glutamine + Chorismate => Pyruvate + L-Glutamate + H+ + Anthranilate  (cytosol)
   Genes: bin27_SPAdes_re-assembly_contigs.fa_assembly.RAST.CDS.2269_mRNA and bin27_SPAdes_re-assembly_contigs.fa_assembly.RAST.CDS.2269 and bin27_SPAdes_re-assembly_contigs.fa_assembly.RAST.CDS.2268_mRNA and bin27_SPAdes_re-assembly_contigs.fa_assembly.RAST.CDS.2268

5. N-(5-Phospho-D-ribosyl)anthranilate:pyrophosphate phosphoribosyl-transferase (rxn00791_c0), EC 2.4.2.18
   Anthranilate + PRPP => PPi + H+ + N-5-phosphoribosyl-anthranilate  (cytosol)
   Genes: bin27_SPAdes_re-assembly_contigs.fa_assembly.RAST.CDS.2266_mRNA and bin27_SPAdes_re-assembly_contigs.fa_assembly.RAST.CDS.2266

6. N-(5-Phospho-beta-D-ribosyl)anthranilate ketol-isomerase (rxn02508_c0), EC 5.3.1.24
   N-5-phosphoribosyl-anthranilate <=> 1-(2-carboxyphenylamino)-1-deoxyribulose 5-phosphate  (cytosol)
   Genes: bin27_SPAdes_re-assembly_contigs.fa_assembly.RAST.CDS.2267_mRNA and bin27_SPAdes_re-assembly_contigs.fa_assembly.RAST.CDS.2267

7. 1-(2-Carboxyphenylamino)-1-deoxy-D-ribulose-5-phosphate carboxy-lyase(cyclizing) (rxn02507_c0), EC 4.1.1.48
   H+ + 1-(2-carboxyphenylamino)-1-deoxyribulose 5-phosphate => H2O + CO2 + Indoleglycerol phosphate  (cytosol)
   Genes: bin27_SPAdes_re-assembly_contigs.fa_assembly.RAST.CDS.2270 and bin27_SPAdes_re-assembly_contigs.fa_assembly.RAST.CDS.2270_mRNA

8. (1S,2R)-1-C-(indol-3-yl)glycerol 3-phosphate D-glyceraldehyde-3-phosphate-lyase (rxn01682_c0), EC 4.1.2.8, 4.2.1.20
   Indoleglycerol phosphate <=> Glyceraldehyde3-phosphate + indol  (cytosol)
   Genes: bin27_SPAdes_re-assembly_contigs.fa_assembly.RAST.CDS.1506 and bin27_SPAdes_re-assembly_contigs.fa_assembly.RAST.CDS.1505 and bin27_SPAdes_re-assembly_contigs.fa_assembly.RAST.CDS.1506_mRNA and bin27_SPAdes_re-assembly_contigs.fa_assembly.RAST.CDS.1505_mRNA

9. L-serine hydro-lyase (adding indole; L-tryptophan-forming) (rxn00474_c0), EC 4.2.1.20, 4.2.1.122
   L-Serine + indol => H2O + L-Tryptophan  (cytosol)
   Genes: bin27_SPAdes_re-assembly_contigs.fa_assembly.RAST.CDS.1506 and bin27_SPAdes_re-assembly_contigs.fa_assembly.RAST.CDS.1505 and bin27_SPAdes_re-assembly_contigs.fa_assembly.RAST.CDS.1506_mRNA and bin27_SPAdes_re-assembly_contigs.fa_assembly.RAST.CDS.1505_mRNA

10. chorismate pyruvate-lyase (amino-accepting; anthranilate-forming) (rxn00726_c0), EC 4.1.3.27
   NH3 + Chorismate => H2O + Pyruvate + H+ + Anthranilate  (cytosol)
   Genes: bin27_SPAdes_re-assembly_contigs.fa_assembly.RAST.CDS.2269_mRNA and bin27_SPAdes_re-assembly_contigs.fa_assembly.RAST.CDS.2269 and bin27_SPAdes_re-assembly_contigs.fa_assembly.RAST.CDS.2268_mRNA and bin27_SPAdes_re-assembly_contigs.fa_assembly.RAST.CDS.2268

11. Chorismate pyruvatemutase (rxn01256_c0), EC 5.4.99.5
   Chorismate => Prephenate  (cytosol)

12. Prephenate:NAD+ oxidoreductase(decarboxylating) (rxn01268_c0), EC 1.3.1.12
   NAD + Prephenate => NADH + CO2 + p-hydroxyphenylpyruvate  (cytosol)
   Genes: bin27_SPAdes_re-assembly_contigs.fa_assembly.RAST.CDS.2063 or (bin27_SPAdes_re-assembly_contigs.fa_assembly.RAST.CDS.1689 and bin27_SPAdes_re-assembly_contigs.fa_assembly.RAST.CDS.1689_mRNA)

13. Prephenate:NADP+ oxidoreductase(decarboxylating) (rxn01269_c0), EC 1.3.1.13
   NADP + Prephenate => NADPH + CO2 + p-hydroxyphenylpyruvate  (cytosol)
   Genes: bin27_SPAdes_re-assembly_contigs.fa_assembly.RAST.CDS.2063

14. L-arogenate:2-oxoglutarate aminotransferase (rxn01270_c0), EC 2.6.1.57, 2.6.1.78
   Oxaloacetate + Pretyrosine <=> L-Aspartate + Prephenate  (cytosol)
   Genes: bin27_SPAdes_re-assembly_contigs.fa_assembly.RAST.CDS.108

15. prephenate hydro-lyase (decarboxylating; phenylpyruvate-forming) (rxn01000_c0), EC 4.2.1.91, 4.2.1.51
   H+ + Prephenate => H2O + CO2 + Phenylpyruvate  (cytosol)

16. Shikimate:NADP+ 3-oxidoreductase (rxn01740_c0), EC 1.1.1.282, 1.1.1.25
   NADP + Shikimate <=> NADPH + H+ + 3-Dehydroshikimate  (cytosol)
   Genes: bin27_SPAdes_re-assembly_contigs.fa_assembly.RAST.CDS.2062 and bin27_SPAdes_re-assembly_contigs.fa_assembly.RAST.CDS.2062_mRNA

17. 2-amino-3,7-dideoxy-D-threo-hept-6-ulosonate synthase (rxn15748_c0), EC 2.2.1.-, 4.1.2.-, 2.2.1.10
   L-Aspartate4-semialdehyde + 6-deoxy-5-ketofructose 1-phosphate <=> Hydroxypyruvaldehyde phosphate + 2-Amino-3,7-dideoxy-D-threo-hept-6-ulosonic acid  (cytosol)
   Genes: bin27_SPAdes_re-assembly_contigs.fa_assembly.RAST.CDS.925 and bin27_SPAdes_re-assembly_contigs.fa_assembly.RAST.CDS.3041 and bin27_SPAdes_re-assembly_contigs.fa_assembly.RAST.CDS.2577

18. 2-amino-3,7-dideoxy-D-threo-hept-6-ulosonate dehydrogenase (cyclyzing) (rxn15749_c0), EC 1.4.1.24, 1.4.1.-
   H2O + NAD + 2-Amino-3,7-dideoxy-D-threo-hept-6-ulosonic acid => NADH + NH3 + H+ + 5-Dehydroquinate  (cytosol)
   Genes: bin27_SPAdes_re-assembly_contigs.fa_assembly.RAST.CDS.336 and bin27_SPAdes_re-assembly_contigs.fa_assembly.RAST.CDS.336_mRNA

19. 3-Dehydroquinate hydro-lyase (rxn02213_c0), EC 4.2.1.10
   5-Dehydroquinate => H2O + 3-Dehydroshikimate  (cytosol)
   Genes: bin27_SPAdes_re-assembly_contigs.fa_assembly.RAST.CDS.337 and bin27_SPAdes_re-assembly_contigs.fa_assembly.RAST.CDS.337_mRNA

20. Phosphoenolpyruvate:D-erythrose-4-phosphate C-(1-carboxyvinyl)transferase (phosphate hydrolysing, 2-carboxy-2-oxoethyl-forming) (rxn01332_c0), EC 4.1.2.15, 2.5.1.54
   D-Erythrose4-phosphate + H2O + Phosphoenolpyruvate => Phosphate + DAHP  (cytosol)

21. 2-Dehydro-3-deoxy-D-arabino-heptonate 7-phosphate phosphate-lyase (cyclyzing) (rxn02212_c0), EC 4.2.3.4
   DAHP => Phosphate + 5-Dehydroquinate  (cytosol)